One subsystem of TBepimetabat149Balanced (celawson87/reverseEcology), a genome-scale metabolic model of an organism or community that the file does not name: 3 reactions and 8 genes.

1. L-Valine-ABC transport, EC 3.6.3.22
   ATP [cytoplasm] + H2O [cytoplasm] + L-Valine [extracellular] => ADP [cytoplasm] + H+ [cytoplasm] + Phosphate [cytoplasm] + L-Valine [cytoplasm]
   Genes: kb|g.236042.CDS.295 or kb|g.236042.CDS.297 or (kb|g.236042.CDS.299 or kb|g.236042.CDS.188) or (kb|g.236042.CDS.296 or kb|g.236042.CDS.545) or (kb|g.236042.CDS.298 or kb|g.236042.CDS.187)

2. L-Isoleucine-ABC transport, EC 3.6.3.22
   ATP [cytoplasm] + H2O [cytoplasm] + L-Isoleucine [extracellular] => ADP [cytoplasm] + H+ [cytoplasm] + Phosphate [cytoplasm] + L-Isoleucine [cytoplasm]
   Genes: kb|g.236042.CDS.295 or kb|g.236042.CDS.297 or (kb|g.236042.CDS.299 or kb|g.236042.CDS.188) or (kb|g.236042.CDS.298 or kb|g.236042.CDS.187) or (kb|g.236042.CDS.296 or kb|g.236042.CDS.545)

3. L-Leucine-ABC transport, EC 3.6.3.22
   ATP [cytoplasm] + H2O [cytoplasm] + L-Leucine [extracellular] => ADP [cytoplasm] + H+ [cytoplasm] + Phosphate [cytoplasm] + L-Leucine [cytoplasm]
   Genes: kb|g.236042.CDS.295 or kb|g.236042.CDS.297 or (kb|g.236042.CDS.299 or kb|g.236042.CDS.188) or (kb|g.236042.CDS.298 or kb|g.236042.CDS.187) or (kb|g.236042.CDS.296 or kb|g.236042.CDS.545)

Subsystem: ABC transporter branched-chain amino acid (TC 3.A.1.4.1)